One subsystem of Rhodoluna_SEED_model (celawson87/reverseEcology), a genome-scale metabolic model of an organism or community that the file does not name: 8 reactions and 6 genes.
The model file names no subsystems; reactions are grouped by the subsystem or pathway that their identifiers have in BiGG, VMH, KEGG or MetaCyc, so a group may be only a fragment of its pathway.

1. Isocitrate:NADP+ oxidoreductase (decarboxylating), EC 1.1.1.42
   NADP + Isocitrate ⇌ H+ + Oxalosuccinate + NADPH  (cytosol_0)
   Genes: Rhodoluna_CDS_1149

2. Oxalosuccinate:NADP+ oxidoreductase (decarboxylating), EC 1.1.1.42
   H+ + Oxalosuccinate → CO2 + 2-Oxoglutarate  (cytosol_0)
   Genes: Rhodoluna_CDS_1149

3. 2-Oxoglutarate:Thiamin diphosphate 2-oxidoreductase(decarboxylating, EC 1.2.4.2
   H+ + 2-Oxoglutarate + TPP → 3-Carboxy-1-hydroxypropyl-ThPP + CO2  (cytosol_0)
   Genes: Rhodoluna_CDS_927

4. 3-Carboxy-1-hydroxypropyl-ThPP:lipoamde, EC 1.2.4.2
   Lipoamide + 3-Carboxy-1-hydroxypropyl-ThPP ⇌ S-Succinyldihydrolipoamide + TPP  (cytosol_0)
   Genes: Rhodoluna_CDS_927

5. succinyl-CoA:enzyme N6-(dihydrolipoyl)lysine S-succinyltransferase, EC 2.3.1.61
   Dihydrolipoamide + Succinyl-CoA ⇌ S-Succinyldihydrolipoamide + CoA  (cytosol_0)
   Genes: Rhodoluna_CDS_927

6. (S)-Malate hydro-lyase, EC 4.2.1.2
   L-Malate ⇌ H2O + Fumarate  (cytosol_0)
   Genes: Rhodoluna_CDS_966

7. Citrate oxaloacetate-lyase ((pro-3S)-CH2COO- -> acetyl-CoA), EC 2.3.3.1
   Oxaloacetate + H2O + Acetyl-CoA → Citrate + H+ + CoA  (cytosol_0)
   Genes: Rhodoluna_CDS_886

8. Succinate:CoA ligase (ADP-forming), EC 6.2.1.4
   Succinate + ATP + CoA ⇌ Succinyl-CoA + Phosphate + ADP  (cytosol_0)
   Genes: Rhodoluna_CDS_1154 and Rhodoluna_CDS_1153

Genes: Rhodoluna_CDS_1149, Rhodoluna_CDS_927, Rhodoluna_CDS_966, Rhodoluna_CDS_886, Rhodoluna_CDS_1154, Rhodoluna_CDS_1153

Subsystem: Citrate cycle (TCA cycle)